Reactions with no subsystem in Escherichia coli B (genome 37762.6) (part 2 of 4)
Subsystem of BiGGr 37762_6, a genome-scale metabolic model of Escherichia coli B (genome 37762.6). It holds 578 reactions and 248 genes.

144. Acyl-phosphate:glycerol-3-phosphate acyltransferase (C18:0)
   sn-glycerol 3-phosphate(2-) + Octadecanoyl-phosphate (n-C18:0) → 1-stearoyl-sn-glycero-3-phosphate(2-) + hydron + hydrogenphosphate  (cytosol)
   Genes: KJKPBCMM_03745

145. Enoyl-[acyl-carrier-protein] reductase (NADPH) (n-C18:0)
   hydron + NADPH(4-) + Trans-octadec-2-enoyl-[acyl-carrier protein] → NADP(3-) + Octadecanoyl-ACP (n-C18:0ACP)  (cytosol)
   Genes: KJKPBCMM_02107

146. 3-oxoacyl-[acyl-carrier-protein] reductase (n-C16:0)
   3-Oxohexadecanoyl-[acyl-carrier protein] + hydron + NADPH(4-) ⇌ R-3-hydroxypalmitoyl-[acyl-carrier protein] + NADP(3-)  (cytosol)
   Genes: KJKPBCMM_01922

147. 3-hydroxyacyl-[acyl-carrier-protein] dehydratase (n-C16:0)
   R-3-hydroxypalmitoyl-[acyl-carrier protein] → water + Trans-Hexadec-2-enoyl-[acyl-carrier protein]  (cytosol)
   Genes: KJKPBCMM_01788 or KJKPBCMM_00902

148. Enoyl-[acyl-carrier-protein] reductase (NADPH) (n-C16:0)
   hydron + NADPH(4-) + Trans-Hexadec-2-enoyl-[acyl-carrier protein] → NADP(3-) + Palmitoyl-ACP (n-C16:0ACP)  (cytosol)
   Genes: KJKPBCMM_02107

149. 3-oxoacyl-[acyl-carrier-protein] synthase (n-C18:0)
   hydron + Malonyl-[acyl-carrier protein] + Palmitoyl-ACP (n-C16:0ACP) → 3-Oxooctadecanoyl-[acyl-carrier protein] + Acyl carrier protein + carbon dioxide  (cytosol)
   Genes: KJKPBCMM_01924 or KJKPBCMM_03065

150. 3-oxoacyl-[acyl-carrier-protein] reductase (n-C18:0)
   3-Oxooctadecanoyl-[acyl-carrier protein] + hydron + NADPH(4-) ⇌ (R)-3-Hydroxyoctadecanoyl-[acyl-carrier protein] + NADP(3-)  (cytosol)
   Genes: KJKPBCMM_01922

151. 3-hydroxyacyl-[acyl-carrier-protein] dehydratase (n-C18:0)
   (R)-3-Hydroxyoctadecanoyl-[acyl-carrier protein] → water + Trans-octadec-2-enoyl-[acyl-carrier protein]  (cytosol)
   Genes: KJKPBCMM_01788 or KJKPBCMM_00902

152. Biomass reaction
   0.000223 (6R)-10-formyltetrahydrofolate(2-) [cytosol] + 2.6e-05 di-mu-sulfido-diiron(2+) [cytosol] + 0.000223 3-(all-trans-octaprenyl)benzene-1,2-diol [cytosol] + 0.00026 tetra-mu3-sulfido-tetrairon(2+) [cytosol] + 0.513689 L-alanine [cytosol] + 0.000223 (S)-S-adenosyl-L-methionine [cytosol] + 0.295792 L-argininium(1+) [cytosol] + 0.241055 L-asparagine [cytosol] + 0.241055 L-aspartate(1-) [cytosol] + 75.5522 ATP(4-) [cytosol] + 2e-06 biotinate [cytosol] + 0.005205 calcium(2+) [cytosol] + 0.005205 chloride [cytosol] + 0.000576 coenzyme A(4-) [cytosol] + 2.5e-05 cobalt(2+) [cytosol] + 0.133508 CTP(4-) [cytosol] + 0.000709 copper(2+) [cytosol] + 0.09158 L-cysteine zwitterion [cytosol] + 0.026166 dATP(4-) [cytosol] + 0.027017 dCTP(4-) [cytosol] + 0.027017 dGTP(4-) [cytosol] + 0.026166 dTTP(4-) [cytosol] + 0.000223 Flavin adenine dinucleotide oxidized [cytosol] + 0.006715 iron(2+) [cytosol] + 0.007808 iron(3+) [cytosol] + 0.26316 L-glutamine [cytosol] + 0.26316 L-glutamate(1-) [cytosol] + 0.612638 glycine [cytosol] + 0.215096 GTP(4-) [cytosol] + 70.0288 water [cytosol] + 0.094738 L-histidine zwitterion [cytosol] + 0.290529 L-isoleucine zwitterion [cytosol] + 0.195193 potassium(1+) [cytosol] + 0.019456 (KDO)2-lipid IVA(6-) [extracellular space] + 0.450531 L-leucine zwitterion [cytosol] + 0.343161 L-lysinium(1+) [cytosol] + 0.153686 L-methionine [cytosol] + 0.008675 magnesium(2+) [cytosol] + 0.000223 (6R)-5,10-methylenetetrahydrofolate(2-) [cytosol] + 0.000691 manganese(2+) [cytosol] + 7e-06 molybdate [cytosol] + 0.013894 Two disacharide linked murein units, pentapeptide crosslinked tetrapeptide (A2pm->D-ala) (middle of chain) [periplasm] + 0.001831 NAD(1-) [cytosol] + 0.000447 NADP(3-) [cytosol] + 0.013013 ammonium [cytosol] + 0.000323 nickel(2+) [cytosol] + 0.063814 1,2-dihexadecanoyl-sn-glycero-3-phosphoethanolamine zwitterion [periplasm] + 0.075214 Phosphatidylethanolamine (dihexadec-9enoyl, n-C16:1) [periplasm] + 0.185265 L-phenylalanine zwitterion [cytosol] + 0.000223 ferroheme b(2-) [cytosol] + 0.221055 L-proline [cytosol] + 0.000223 pyridoxal 5'-phosphate(2-) [cytosol] + 0.000223 riboflavin [cytosol] + 0.215792 L-serine [cytosol] + 0.000223 siroheme(8-) [cytosol] + 0.004338 sulfate [cytosol] + 9.8e-05 succinyl-CoA(5-) [cytosol] + 0.000223 (6S)-5,6,7,8-tetrahydrofolate(2-) [cytosol] + 0.000223 thiamine(1+) diphosphate(3-) [cytosol] + 0.253687 L-threonine zwitterion [cytosol] + 0.056843 L-tryptophan zwitterion [cytosol] + 0.137896 L-tyrosine [cytosol] + 5.5e-05 ditrans,polycis-undecaprenyl diphosphate(3-) [cytosol] + 0.144104 UTP(4-) [cytosol] + 0.423162 L-valine zwitterion [cytosol] + 0.000341 zinc(2+) [cytosol] → 75.3772 ADP(3-) [cytosol] + 75.3772 hydron [cytosol] + 75.3732 hydrogenphosphate [cytosol] + 0.773903 diphosphate(3-) [cytosol]

153. Phosphatidylserine decarboxylase (n-C16:0)
   hydron + Phosphatidylserine (dihexadecanoyl, n-C16:0) → carbon dioxide + 1,2-dihexadecanoyl-sn-glycero-3-phosphoethanolamine zwitterion  (cytosol)
   Genes: KJKPBCMM_00487

154. Phosphatidylserine decarboxylase (n-C16:1)
   hydron + Phosphatidylserine (dihexadec-9-enoyl, n-C16:1) → carbon dioxide + Phosphatidylethanolamine (dihexadec-9enoyl, n-C16:1)  (cytosol)
   Genes: KJKPBCMM_00487

155. Cyclopropane fatty acid synthase (Phosphatidylethanolamine, n-C16:0)
   2 (S)-S-adenosyl-L-methionine + Phosphatidylethanolamine (dihexadec-9enoyl, n-C16:1) → 2 S-adenosyl-L-homocysteine zwitterion + Cyclopropane phosphatidylethanolamine (dihexadec-9,10-cyclo-anoyl, n-C16:0 cyclo) + 2 hydron  (cytosol)
   Genes: KJKPBCMM_02456

156. Phosphatidylserine decarboxylase (n-C18:0)
   hydron + Phosphatidylserine (dioctadecanoyl, n-C18:0) → carbon dioxide + 1,2-distearoylphosphatidylethanolamine zwitterion  (cytosol)
   Genes: KJKPBCMM_00487

157. FAD reductase
   Flavin adenine dinucleotide oxidized + hydron + NADPH(4-) → FADH2(2-) + NADP(3-)  (cytosol)
   Genes: KJKPBCMM_03450 and KJKPBCMM_03449

158. Fe-enterobactin reduction (Fe(III)-unloading)
   FADH2(2-) + 2 Fe-enterobactin → 2 enterobactin + Flavin adenine dinucleotide oxidized + 2 iron(2+) + 2 hydron  (cytosol)

159. SUF [2Fe-2S] Synthesis
   ATP(4-) + FADH2(2-) + 2 iron(2+) + water + SufBCD scaffold complex + 2 SufSE with bound sulfur → ADP(3-) + Flavin adenine dinucleotide oxidized + 7 hydron + hydrogenphosphate + SufBCD with bound [2Fe-2S] cluster + 2 SufSE sulfur acceptor complex  (cytosol)
   Genes: KJKPBCMM_02475 and KJKPBCMM_02478 and KJKPBCMM_02476 and KJKPBCMM_02477 and KJKPBCMM_02474

160. SUF [2Fe-2S] Synthesis II
   ATP(4-) + FADH2(2-) + 2 iron(2+) + water + SufBCD with bound [2Fe-2S] cluster + 2 SufSE with bound sulfur → ADP(3-) + Flavin adenine dinucleotide oxidized + 7 hydron + hydrogenphosphate + SufBCD with two bound [2Fe-2S] clusters + 2 SufSE sulfur acceptor complex  (cytosol)
   Genes: KJKPBCMM_02475 and KJKPBCMM_02478 and KJKPBCMM_02476 and KJKPBCMM_02477 and KJKPBCMM_02474

161. SUF [4Fe-4S] Reduction
   FADH2(2-) + 2 hydron + SufBCD with two bound [2Fe-2S] clusters → Flavin adenine dinucleotide oxidized + SufBCD with bound [4Fe-4S] cluster  (cytosol)
   Genes: KJKPBCMM_02477 and KJKPBCMM_02476 and KJKPBCMM_02478

162. SUF [4Fe-4S] Transfer
   4 hydron + SufBCD with bound [4Fe-4S] cluster → tetra-mu3-sulfido-tetrairon(2+) + SufBCD scaffold complex  (cytosol)
   Genes: GAP

163. Lipoate synthase
   tetra-mu3-sulfido-tetrairon(2+) + 2 (S)-S-adenosyl-L-methionine + hydron + NAD(1-) + Octanoate (protein bound) → di-mu-sulfido-diiron(2+) + 2 5'-deoxyadenosine + 2 iron(2+) + Lipoate (protein bound) + 2 L-methionine + NADH(2-)  (cytosol)
   Genes: KJKPBCMM_01318

164. Biotin synthase
   di-mu-sulfido-diiron(2+) + (S)-S-adenosyl-L-methionine + (4R,5S)-dethiobiotin(1-) → [2Fe-1S] desulfurated iron-sulfur cluster + biotinate + 5'-deoxyadenosine + hydron + L-methionine  (cytosol)
   Genes: KJKPBCMM_01581

165. SUF [2Fe-2S] regeneration
   [2Fe-1S] desulfurated iron-sulfur cluster + ATP(4-) + water + SufBCD scaffold complex + SufSE with bound sulfur → ADP(3-) + 5 hydron + hydrogenphosphate + SufBCD with bound [2Fe-2S] cluster + SufSE sulfur acceptor complex  (cytosol)
   Genes: KJKPBCMM_02475 and KJKPBCMM_02474 and KJKPBCMM_02477 and KJKPBCMM_02476 and KJKPBCMM_02478

166. SUF [2Fe-2S] Transfer
   4 hydron + SufBCD with bound [2Fe-2S] cluster → di-mu-sulfido-diiron(2+) + SufBCD scaffold complex  (cytosol)
   Genes: GAP

167. SUF Cysteine desulfuration
   L-cysteine zwitterion + SufSE sulfur acceptor complex → L-alanine + SufSE with bound sulfur  (cytosol)
   Genes: KJKPBCMM_02475 and KJKPBCMM_02474

168. 8-amino-7-oxononanoate synthase
   L-alanine + Pimeloyl-[acyl-carrier protein] → (8S)-8-amino-7-oxononanoic acid zwitterion + Acyl carrier protein + carbon dioxide  (cytosol)
   Genes: KJKPBCMM_01582

169. Enoyl-[acyl-carrier-protein] reductase (NADH) (n-C14:0)
   hydron + NADH(2-) + Trans-Tetradec-2-enoyl-[acyl-carrier protein] → Myristoyl-ACP (n-C14:0ACP) + NAD(1-)  (cytosol)
   Genes: KJKPBCMM_02107

170. Endotoxin Synthesis (myristoyl transferase)
   KDO(2)-lipid IV(A) with palmitoleoyl + Myristoyl-ACP (n-C14:0ACP) → Acyl carrier protein + Cold adapted KDO(2)-lipid (A)  (cytosol)
   Genes: KJKPBCMM_02657

171. Glycerol-3-phosphate acyltransferase (C14:0)
   sn-glycerol 3-phosphate(2-) + Myristoyl-ACP (n-C14:0ACP) → 1-tetradecanoyl-sn-glycerol 3-phosphate + Acyl carrier protein  (cytosol)
   Genes: KJKPBCMM_01923 and KJKPBCMM_00362

172. 1-tetradecanoyl-sn-glycerol 3-phosphate O-acyltransferase (n-C14:0)
   1-tetradecanoyl-sn-glycerol 3-phosphate + Myristoyl-ACP (n-C14:0ACP) → Acyl carrier protein + 1,2-dimyrsitoylphosphatidate(2-)  (cytosol)
   Genes: KJKPBCMM_03707

173. 3-oxoacyl-[acyl-carrier-protein] synthase (n-C16:0)
   hydron + Malonyl-[acyl-carrier protein] + Myristoyl-ACP (n-C14:0ACP) → 3-Oxohexadecanoyl-[acyl-carrier protein] + Acyl carrier protein + carbon dioxide  (cytosol)
   Genes: KJKPBCMM_03065 or KJKPBCMM_01924

174. Fatty-acyl-ACP hydrolase
   water + Myristoyl-ACP (n-C14:0ACP) → Acyl carrier protein + hydron + tetradecanoate  (cytosol)
   Genes: KJKPBCMM_01088

175. Enoyl-[acyl-carrier-protein] reductase (NADPH) (n-C16:1)
   hydron + NADPH(4-) + Trans-3-cis-9-palmitoleoyl-[acyl-carrier protein] → Cis-hexadec-9-enoyl-[acyl-carrier protein] (n-C16:1) + NADP(3-)  (cytosol)
   Genes: KJKPBCMM_02107

176. Glycerol-3-phosphate acyltransferase (C16:1)
   sn-glycerol 3-phosphate(2-) + Cis-hexadec-9-enoyl-[acyl-carrier protein] (n-C16:1) → 1-hexadec-9-enoyl-sn-glycerol 3-phosphate + Acyl carrier protein  (cytosol)
   Genes: KJKPBCMM_01923 and KJKPBCMM_00362

177. 1-hexadec-7-enoyl-sn-glycerol 3-phosphate O-acyltransferase (n-C16:1)
   1-hexadec-9-enoyl-sn-glycerol 3-phosphate + Cis-hexadec-9-enoyl-[acyl-carrier protein] (n-C16:1) → Acyl carrier protein + 1,2-dihexadec-9-enoyl-sn-glycerol 3-phosphate  (cytosol)
   Genes: KJKPBCMM_03707

178. Fatty-acyl-ACP hydrolase
   water + Cis-hexadec-9-enoyl-[acyl-carrier protein] (n-C16:1) → Acyl carrier protein + hydron + palmitoleate  (cytosol)
   Genes: KJKPBCMM_01088

179. 3-oxoacyl-[acyl-carrier-protein] synthase (n-C14:0)
   Dodecanoyl-ACP (n-C12:0ACP) + hydron + Malonyl-[acyl-carrier protein] → 3-Oxotetradecanoyl-[acyl-carrier protein] + Acyl carrier protein + carbon dioxide  (cytosol)
   Genes: KJKPBCMM_03065 or KJKPBCMM_01924

180. Enoyl-[acyl-carrier-protein] reductase (NADPH) (n-C10:0)
   hydron + NADPH(4-) + Trans-Dec-2-enoyl-[acyl-carrier protein] → Decanoyl-ACP (n-C10:0ACP) + NADP(3-)  (cytosol)
   Genes: KJKPBCMM_02107

181. Fatty-acyl-ACP hydrolase
   Decanoyl-ACP (n-C10:0ACP) + water → Acyl carrier protein + decanoate + hydron  (cytosol)
   Genes: KJKPBCMM_01088

182. Enoyl-[acyl-carrier-protein] reductase (NADH) (n-C12:1)
   hydron + NADH(2-) + Trans-3-cis-5-dodecenoyl-[acyl-carrier protein] → Cis-dodec-5-enoyl-[acyl-carrier protein] (n-C12:1) + NAD(1-)  (cytosol)
   Genes: KJKPBCMM_02107

183. Sirohydrochlorin dehydrogenase (NAD)
   precorrin-2(7-) + NAD(1-) → hydron + NADH(2-) + Sirohydrochlorin  (cytosol)
   Genes: KJKPBCMM_04046

184. Phosphatidylserine decarboxylase (n-C14:1)
   hydron + Phosphatidylserine (ditetradec-7-enoyl, n-C14:1) → carbon dioxide + Phosphatidylethanolamine (ditetradec-7-enoyl, n-C14:1)  (cytosol)
   Genes: KJKPBCMM_00487

185. Enoyl-[acyl-carrier-protein] reductase (NADH) (n-C10:0)
   hydron + NADH(2-) + Trans-Dec-2-enoyl-[acyl-carrier protein] → Decanoyl-ACP (n-C10:0ACP) + NAD(1-)  (cytosol)
   Genes: KJKPBCMM_02107

186. 4-amino-2-methyl-5-phosphomethylpyrimidine synthetase
   5-amino-1-(5-phospho-D-ribosyl)imidazole + water + NAD(1-) → 4-amino-2-methyl-5-phosphonatooxymethylpyrimidine(2-) + 2 formate + 3 hydron + NADH(2-)  (cytosol)
   Genes: KJKPBCMM_00312

187. Enoyl-[acyl-carrier-protein] reductase (NADH) (n-C12:0)
   hydron + NADH(2-) + Trans-Dodec-2-enoyl-[acyl-carrier protein] → Dodecanoyl-ACP (n-C12:0ACP) + NAD(1-)  (cytosol)
   Genes: KJKPBCMM_02107

188. Glycerol-3-phosphate acyltransferase (C12:0)
   Dodecanoyl-ACP (n-C12:0ACP) + sn-glycerol 3-phosphate(2-) → 1-lauroyl-sn-glycerol 3-phosphate(2-) + Acyl carrier protein  (cytosol)
   Genes: KJKPBCMM_01923 and KJKPBCMM_00362

189. Fatty-acyl-ACP hydrolase
   Dodecanoyl-ACP (n-C12:0ACP) + water → Acyl carrier protein + dodecanoate + hydron  (cytosol)
   Genes: KJKPBCMM_01088

190. 2-acyl-glycerophospho-ethanolamine acyltransferase (n-C12:0)
   2-Acyl-sn-glycero-3-phosphoethanolamine (n-C12:0) + ATP(4-) + dodecanoate → adenosine 5'-monophosphate(2-) + Phosphatidylethanolamine (didodecanoyl, n-C12:0) + diphosphate(3-)  (cytosol)
   Genes: KJKPBCMM_03530

191. 2-acyl-glycerophospho-glycerol acyltransferase (n-C12:0)
   2-Acyl-sn-glycero-3-phosphoglycerol (n-C12:0) + ATP(4-) + dodecanoate → adenosine 5'-monophosphate(2-) + Phosphatidylglycerol (didodecanoyl, n-C12:0) + diphosphate(3-)  (cytosol)
   Genes: KJKPBCMM_03530

192. Enoyl-[acyl-carrier-protein] reductase (NADH) (n-C16:0)
   hydron + NADH(2-) + Trans-Hexadec-2-enoyl-[acyl-carrier protein] → NAD(1-) + Palmitoyl-ACP (n-C16:0ACP)  (cytosol)
   Genes: KJKPBCMM_02107

193. Fatty-acyl-ACP hydrolase
   water + Palmitoyl-ACP (n-C16:0ACP) → Acyl carrier protein + hydron + hexadecanoate  (cytosol)
   Genes: KJKPBCMM_01088

194. Enoyl-[acyl-carrier-protein] reductase (NADPH) (n-C14:0)
   hydron + NADPH(4-) + Trans-Tetradec-2-enoyl-[acyl-carrier protein] → Myristoyl-ACP (n-C14:0ACP) + NADP(3-)  (cytosol)
   Genes: KJKPBCMM_02107

195. Acyl-(acyl carrier protein):phosphate acyltransferase (C14:0)
   hydron + Myristoyl-ACP (n-C14:0ACP) + hydrogenphosphate → Acyl carrier protein + Tetradecanoyl-phosphate (n-C14:0)  (cytosol)
   Genes: KJKPBCMM_01923 and KJKPBCMM_01919

196. Acyl-phosphate:glycerol-3-phosphate acyltransferase (C14:0)
   sn-glycerol 3-phosphate(2-) + Tetradecanoyl-phosphate (n-C14:0) → 1-tetradecanoyl-sn-glycerol 3-phosphate + hydron + hydrogenphosphate  (cytosol)
   Genes: KJKPBCMM_03745

197. Phosphatidylserine decarboxylase (n-C12:0)
   hydron + Phosphatidylserine (didodecanoyl, n-C12:0) → carbon dioxide + Phosphatidylethanolamine (didodecanoyl, n-C12:0)  (cytosol)
   Genes: KJKPBCMM_00487

198. Enoyl-[acyl-carrier-protein] reductase (NADH) (n-C4:0)
   But-2-enoyl-[acyl-carrier protein] + hydron + NADH(2-) → Butyryl-ACP (n-C4:0ACP) + NAD(1-)  (cytosol)
   Genes: KJKPBCMM_02107

199. Gamma-hydroxybutyrate dehydrogenase (NADH)
   hydron + NADH(2-) + 4-oxobutanoate ⇌ Gamma-hydroxybutyrate + NAD(1-)  (cytosol)
   Genes: KJKPBCMM_00195

200. glyceraldehyde-3-phosphate dehydrogenase
   glyceraldehyde 3-phosphate(2-) + NAD(1-) + hydrogenphosphate ⇌ 3-phosphonato-D-glyceroyl phosphate(4-) + hydron + NADH(2-)  (cytosol)
   Genes: KJKPBCMM_02212

201. Phosphatidylserine decarboxylase (n-C18:1)
   hydron + Phosphatidylserine (dioctadec-11-enoyl, n-C18:1) → carbon dioxide + Phosphatidylethanolamine (dioctadec-11-enoyl, n-C18:1)  (cytosol)
   Genes: KJKPBCMM_00487

202. Cyclopropane fatty acid synthase (Phosphatidylethanolamine, n-C18:0)
   2 (S)-S-adenosyl-L-methionine + Phosphatidylethanolamine (dioctadec-11-enoyl, n-C18:1) → 2 S-adenosyl-L-homocysteine zwitterion + Cyclopropane phosphatidylethanolamine (dioctadec-11,12-cyclo-anoyl, n-C18:0 cyclo) + 2 hydron  (cytosol)
   Genes: KJKPBCMM_02456

203. Enoyl-[acyl-carrier-protein] reductase (NADH) (n-C6:0)
   hydron + NADH(2-) + Trans-Hex-2-enoyl-[acyl-carrier protein] → Hexanoyl-ACP (n-C6:0ACP) + NAD(1-)  (cytosol)
   Genes: KJKPBCMM_02107

204. 2-dehydro-3-deoxy-D-gluconate:NAD+ 5-oxidoreductase
   2-dehydro-3-deoxy-D-gluconate + NAD(1-) → Ecoli_panGEMs__C04349 + hydron + NADH(2-)  (cytosol)
   Genes: KJKPBCMM_00536 and KJKPBCMM_03536

205. Enoyl-[acyl-carrier-protein] reductase (NADH) (n-C8:0)
   hydron + NADH(2-) + Trans-Oct-2-enoyl-[acyl-carrier protein] → NAD(1-) + Octanoyl-ACP (n-C8:0ACP)  (cytosol)
   Genes: KJKPBCMM_02107

206. Lipoyl(octanoyl) transferase
   hydron + Octanoyl-ACP (n-C8:0ACP) → Acyl carrier protein + Octanoate (protein bound)  (cytosol)
   Genes: KJKPBCMM_01320

207. NADH peroxidase, EC 1.11.1.1
   hydrogen peroxide + hydron + NADH(2-) → 2 water + NAD(1-)  (cytosol)
   Genes: KJKPBCMM_01295 and KJKPBCMM_01294

208. Pyruvate synthase
   coenzyme A(4-) + 2 Flavodoxin semi oxidized + pyruvate ⇌ acetyl-CoA(4-) + carbon dioxide + 2 Flavodoxin reduced + hydron  (cytosol)
   Genes: (KJKPBCMM_02190 and KJKPBCMM_01373) or (KJKPBCMM_02190 and KJKPBCMM_03610)

209. 2C-methyl-D-erythritol 2,4 cyclodiphosphate dehydratase
   2-C-methyl-D-erythritol 2,4-cyclic diphosphate(2-) + 2 Flavodoxin reduced + hydron → 2 Flavodoxin semi oxidized + (2E)-4-hydroxy-3-methylbut-2-enyl diphosphate(3-) + water  (cytosol)
   Genes: (KJKPBCMM_03234 and KJKPBCMM_03610) or (KJKPBCMM_03234 and KJKPBCMM_01373)

210. Flavodoxin reductase (NADPH)
   2 Flavodoxin semi oxidized + NADPH(4-) → 2 Flavodoxin reduced + hydron + NADP(3-)  (cytosol)
   Genes: (KJKPBCMM_00241 and KJKPBCMM_03610) or (KJKPBCMM_00241 and KJKPBCMM_01373)

211. Ribonucleoside-triphosphate reductase (ATP) (flavodoxin)
   ATP(4-) + 2 Flavodoxin reduced + 2 hydron → dATP(4-) + 2 Flavodoxin semi oxidized + water  (cytosol)
   Genes: (KJKPBCMM_00241 and KJKPBCMM_01373 and KJKPBCMM_00565 and KJKPBCMM_00564) or (KJKPBCMM_00241 and KJKPBCMM_03610 and KJKPBCMM_00565 and KJKPBCMM_00564) or (KJKPBCMM_01373 and KJKPBCMM_00565) or (KJKPBCMM_03610 and KJKPBCMM_00565)

212. Ribonucleoside-triphosphate reductase (GTP) (flavodoxin)
   2 Flavodoxin reduced + GTP(4-) + 2 hydron → dGTP(4-) + 2 Flavodoxin semi oxidized + water  (cytosol)
   Genes: (KJKPBCMM_00241 and KJKPBCMM_03610 and KJKPBCMM_00565 and KJKPBCMM_00564) or (KJKPBCMM_03610 and KJKPBCMM_00565) or (KJKPBCMM_00241 and KJKPBCMM_01373 and KJKPBCMM_00565 and KJKPBCMM_00564) or (KJKPBCMM_01373 and KJKPBCMM_00565)

213. Ribonucleoside-triphosphate reductase (CTP) (flavodoxin)
   CTP(4-) + 2 Flavodoxin reduced + 2 hydron → dCTP(4-) + 2 Flavodoxin semi oxidized + water  (cytosol)
   Genes: (KJKPBCMM_00241 and KJKPBCMM_01373 and KJKPBCMM_00565 and KJKPBCMM_00564) or (KJKPBCMM_00241 and KJKPBCMM_03610 and KJKPBCMM_00565 and KJKPBCMM_00564) or (KJKPBCMM_03610 and KJKPBCMM_00565) or (KJKPBCMM_01373 and KJKPBCMM_00565)

214. Ribonucleoside-triphosphate reductase (UTP) (flavodoxin)
   2 Flavodoxin reduced + 2 hydron + UTP(4-) → dUTP(4-) + 2 Flavodoxin semi oxidized + water  (cytosol)
   Genes: (KJKPBCMM_00241 and KJKPBCMM_01373 and KJKPBCMM_00565 and KJKPBCMM_00564) or (KJKPBCMM_00241 and KJKPBCMM_03610 and KJKPBCMM_00565 and KJKPBCMM_00564) or (KJKPBCMM_01373 and KJKPBCMM_00565) or (KJKPBCMM_03610 and KJKPBCMM_00565)

215. 3-Oxo-glutaryl-[ACP] methyl ester synthase
   hydron + Malonyl-[acyl-carrier protein] + malonyl-CoA methyl ester(4-) → carbon dioxide + coenzyme A(4-) + 3-Oxo-glutaryl-[acyl-carrier protein] methyl ester  (cytosol)
   Genes: KJKPBCMM_01920

216. 3-Oxo-glutaryl-[ACP] methyl ester reductase
   hydron + NADPH(4-) + 3-Oxo-glutaryl-[acyl-carrier protein] methyl ester → 3-Hydroxyglutaryl-[acyl-carrier protein] methyl ester + NADP(3-)  (cytosol)
   Genes: KJKPBCMM_01922

217. 3-Oxo-glutaryl-[ACP] methyl ester dehydratase
   3-Hydroxyglutaryl-[acyl-carrier protein] methyl ester → Enoylglutaryl-[acyl-carrier protein] methyl ester + water  (cytosol)
   Genes: KJKPBCMM_00902

218. Enoylglutaryl-[ACP] methyl ester reductase
   Enoylglutaryl-[acyl-carrier protein] methyl ester + hydron + NADPH(4-) → Glutaryl-[acyl-carrier protein] methyl ester + NADP(3-)  (cytosol)
   Genes: KJKPBCMM_02107

219. 3-Oxo-pimeloyl-[ACP] methyl ester synthase
   Glutaryl-[acyl-carrier protein] methyl ester + hydron + Malonyl-[acyl-carrier protein] → Acyl carrier protein + carbon dioxide + 3-Oxo-pimeloyl-[acyl-carrier protein] methyl ester  (cytosol)
   Genes: KJKPBCMM_03065

220. 3-Oxo-pimeloyl-[ACP] methyl ester reductase
   hydron + NADPH(4-) + 3-Oxo-pimeloyl-[acyl-carrier protein] methyl ester → 3-Hydroxypimeloyl-[acyl-carrier protein] methyl ester + NADP(3-)  (cytosol)
   Genes: KJKPBCMM_01922

221. 3-Oxo-pimeloyl-[ACP] methyl ester dehydratase
   3-Hydroxypimeloyl-[acyl-carrier protein] methyl ester → Enoylpimeloyl-[acyl-carrier protein] methyl ester + water  (cytosol)
   Genes: KJKPBCMM_00902

222. Enoylpimeloyl-[ACP] methyl ester reductase
   Enoylpimeloyl-[acyl-carrier protein] methyl ester + hydron + NADPH(4-) → NADP(3-) + Pimeloyl-[acyl-carrier protein] methyl ester  (cytosol)
   Genes: KJKPBCMM_02107

223. Pimeloyl-[ACP] methyl ester esterase
   water + Pimeloyl-[acyl-carrier protein] methyl ester → methanol + Pimeloyl-[acyl-carrier protein]  (cytosol)
   Genes: KJKPBCMM_04092

224. 3-hydroxy-2,4-pentadione 5-phosphate thiolase
   coenzyme A(4-) + 3-hydroxy-5-phosphonooxypentane-2,4-dione → acetyl-CoA(4-) + glycerone phosphate(2-)  (cytosol)
   Genes: KJKPBCMM_02316

225. DTDP-4-amino-4,6-dideoxy-D-glucose acetyltransferase
   acetyl-CoA(4-) + DTDP-4-amino-4,6-dideoxy-D-galactose → coenzyme A(4-) + DTDP-4-acetamido-4,6-dideoxy-D-galactose + hydron  (cytosol)
   Genes: KJKPBCMM_00087

226. DTDP-N-4-acetamido-4,6-dideoxy-D-galactose transferase
   DTDP-4-acetamido-4,6-dideoxy-D-galactose + beta-D-ManNAcA-(1->4)-alpha-D-GlcNAc-1-diphospho-ditrans,polycis-undecaprenol(3-) → dTDP(3-) + hydron + alpha-D-FucNAc4-(1->4)-beta-D-ManNAcA-(1->4)-D-GlcNAc-undecaprenyl diphosphate(3-)  (cytosol)
   Genes: KJKPBCMM_00090

227. Molybdopterin adenylyltransferase
   ATP(4-) + hydron + Molybdopterin → Adenylated molybdopterin + diphosphate(3-)  (cytosol)
   Genes: KJKPBCMM_00638

228. Bis-molybdenum cofactor synthase
   Molybdenum cofactor + Adenylated molybdopterin → adenosine 5'-monophosphate(2-) + Bis-molybdenum cofactor + copper(2+)  (cytosol)
   Genes: KJKPBCMM_01633

229. Bis-molybdopterin guanine dinucleotide synthase (single GDP)
   Bis-molybdenum cofactor + GTP(4-) + hydron → Bis-molybdopterin mono-guanine dinucleotide + diphosphate(3-)  (cytosol)
   Genes: KJKPBCMM_00170 or (KJKPBCMM_00170 and KJKPBCMM_00169)

230. Bis-molybdopterin guanine dinucleotide synthase
   Bis-molybdopterin mono-guanine dinucleotide + GTP(4-) + hydron → Bis-molybdopterin guanine dinucleotide + diphosphate(3-)  (cytosol)
   Genes: (KJKPBCMM_00170 and KJKPBCMM_00169) or KJKPBCMM_00170

231. Molybdopterin synthase
   Cyclic pyranopterin monophosphate + copper(2+) + 2 MoaD Protein with thiocarboxylate → 5 hydron + 2 MoaD Protein with carboxylate + Molybdopterin  (cytosol)
   Genes: KJKPBCMM_01591 and KJKPBCMM_01590

232. Molybdopterin synthase sulfurylase
   ATP(4-) + hydron + MoaD Protein with carboxylate → MoaD Protein with bound AMP + diphosphate(3-)  (cytosol)
   Genes: KJKPBCMM_01632

233. MoaD sulfuration (nadh, assumed)
   IscS with bound sulfur + MoaD Protein with bound AMP + NADH(2-) → adenosine 5'-monophosphate(2-) + IscS sulfur acceptor protein + MoaD Protein with thiocarboxylate + NAD(1-)  (cytosol)
   Genes: KJKPBCMM_01590 and KJKPBCMM_03251

234. ISC Cysteine desulfuration
   L-cysteine zwitterion + IscS sulfur acceptor protein → L-alanine + IscS with bound sulfur  (cytosol)
   Genes: KJKPBCMM_03251

235. ISC [2Fe-2S] Synthesis
   FADH2(2-) + 2 iron(2+) + 2 IscS with bound sulfur + IscU scaffold protein → Flavin adenine dinucleotide oxidized + 6 hydron + 2 IscS sulfur acceptor protein + IscU with bound [2Fe-2S] cluster  (cytosol)
   Genes: KJKPBCMM_03251 and KJKPBCMM_03250

236. ISC [2Fe-2S] Transfer
   4 hydron + IscU with bound [2Fe-2S] cluster → di-mu-sulfido-diiron(2+) + IscU scaffold protein  (cytosol)
   Genes: KJKPBCMM_03250 and KJKPBCMM_03249

237. ISC [2Fe-2S] regeneration
   [2Fe-1S] desulfurated iron-sulfur cluster + IscS with bound sulfur + IscU scaffold protein → 4 hydron + IscS sulfur acceptor protein + IscU with bound [2Fe-2S] cluster  (cytosol)
   Genes: KJKPBCMM_03250 and KJKPBCMM_03251

238. ISC [2Fe-2S] Synthesis II
   FADH2(2-) + 2 iron(2+) + 2 IscS with bound sulfur + IscU with bound [2Fe-2S] cluster → Flavin adenine dinucleotide oxidized + 6 hydron + 2 IscS sulfur acceptor protein + IscU with two bound [2Fe-2S] clusters  (cytosol)
   Genes: KJKPBCMM_03251 and KJKPBCMM_03250

239. ISC [4Fe-4S] Reduction
   FADH2(2-) + 2 hydron + IscU with two bound [2Fe-2S] clusters → Flavin adenine dinucleotide oxidized + IscU with bound [4Fe-4S] cluster  (cytosol)
   Genes: KJKPBCMM_03250

240. ISC [4Fe-4S] Transfer
   4 hydron + IscU with bound [4Fe-4S] cluster → tetra-mu3-sulfido-tetrairon(2+) + IscU scaffold protein  (cytosol)
   Genes: KJKPBCMM_03250 and KJKPBCMM_03249

241. Iron-sulfur cluster damage (peroxide, spontaneous)
   2 tetra-mu3-sulfido-tetrairon(2+) + hydrogen peroxide + 2 hydron → 2 [3Fe-4S] damaged iron-sulfur cluster + 2 iron(3+) + 2 water  (cytosol)
   Genes: none (spontaneous)

242. Iron-sulfur cluster repair
   [3Fe-4S] damaged iron-sulfur cluster + iron(2+) → tetra-mu3-sulfido-tetrairon(2+)  (cytosol)
   Genes: KJKPBCMM_00541

243. Iron-sulfur cluster damage (nitrous oxide, spontaneous)
   2 tetra-mu3-sulfido-tetrairon(2+) + 2 hydron + 2 nitric oxide → 2 [3Fe-4S] damaged iron-sulfur cluster + 2 iron(3+) + water + dinitrogen oxide  (cytosol)
   Genes: none (spontaneous)

244. Acyl-(acyl carrier protein):phosphate acyltransferase (C14:1)
   hydron + hydrogenphosphate + Cis-tetradec-7-enoyl-[acyl-carrier protein] (n-C14:1) → Acyl carrier protein + Tetradecanoyl-phosphate (n-C14:1)  (cytosol)
   Genes: KJKPBCMM_01923 and KJKPBCMM_01919

245. Acyl-phosphate:glycerol-3-phosphate acyltransferase (C14:1)
   sn-glycerol 3-phosphate(2-) + Tetradecanoyl-phosphate (n-C14:1) → 1-tetradec-7-enoyl-sn-glycerol 3-phosphate + hydron + hydrogenphosphate  (cytosol)
   Genes: KJKPBCMM_03745

246. Acyl-(acyl carrier protein):phosphate acyltransferase (C16:1)
   hydron + Cis-hexadec-9-enoyl-[acyl-carrier protein] (n-C16:1) + hydrogenphosphate → Acyl carrier protein + Hexadecanoyl-phosphate (n-C16:1)  (cytosol)
   Genes: KJKPBCMM_01923 and KJKPBCMM_01919

247. Acyl-phosphate:glycerol-3-phosphate acyltransferase (C16:1)
   sn-glycerol 3-phosphate(2-) + Hexadecanoyl-phosphate (n-C16:1) → 1-hexadec-9-enoyl-sn-glycerol 3-phosphate + hydron + hydrogenphosphate  (cytosol)
   Genes: KJKPBCMM_03745

248. Tungsten bispterin guanine dinucleotide synthase (single GDP)
   Tungsten bispterin cofactor + GTP(4-) + hydron → Tungsten bispterin cofactor mono-guanine dinucleotide + diphosphate(3-)  (cytosol)
   Genes: (KJKPBCMM_00170 and KJKPBCMM_00169) or KJKPBCMM_00170

249. Tungsten bispterin guanine dinucleotide synthase
   Tungsten bispterin cofactor mono-guanine dinucleotide + GTP(4-) + hydron → Tungsten bispterin cofactor guanine dinucleotide + diphosphate(3-)  (cytosol)
   Genes: (KJKPBCMM_00170 and KJKPBCMM_00169) or KJKPBCMM_00170

250. Aminomethyltransferase
   (6S)-5-formyltetrahydrofolate(2-) + hydron → water + (6R)-5,10-methenyltetrahydrofolate  (cytosol)
   Genes: KJKPBCMM_03594

251. Acyl-(acyl carrier protein):phosphate acyltransferase (C12:0)
   Dodecanoyl-ACP (n-C12:0ACP) + hydron + hydrogenphosphate → Acyl carrier protein + Dodecanoly-phosphate (n-C12:0)  (cytosol)
   Genes: KJKPBCMM_01923 and KJKPBCMM_01919

252. Acyl-phosphate:glycerol-3-phosphate acyltransferase (C12:0)
   Dodecanoly-phosphate (n-C12:0) + sn-glycerol 3-phosphate(2-) → 1-lauroyl-sn-glycerol 3-phosphate(2-) + hydron + hydrogenphosphate  (cytosol)
   Genes: KJKPBCMM_03745

253. Molybdopterin guanine dinucleotide synthase
   GTP(4-) + hydron + Molybdenum cofactor → Molybdopterin guanine dinucleotide + diphosphate(3-)  (cytosol)
   Genes: (KJKPBCMM_00170 and KJKPBCMM_00169) or KJKPBCMM_00170

254. Tungsten pterin cofactor synthase
   2 hydron + Adenylated molybdopterin + tungstate → adenosine 5'-monophosphate(2-) + copper(2+) + water + Tungsten binding cofactor  (cytosol)
   Genes: KJKPBCMM_01633

255. Tungsten bispterin cofactor synthase
   Adenylated molybdopterin + Tungsten binding cofactor → adenosine 5'-monophosphate(2-) + Tungsten bispterin cofactor + copper(2+)  (cytosol)
   Genes: KJKPBCMM_01633

256. Acyl-(acyl carrier protein):phosphate acyltransferase (C16:0)
   hydron + Palmitoyl-ACP (n-C16:0ACP) + hydrogenphosphate → Acyl carrier protein + Hexadecanoyl-phosphate (n-C16:0)  (cytosol)
   Genes: KJKPBCMM_01923 and KJKPBCMM_01919

257. Acylphosphatase (C16:0)
   water + Hexadecanoyl-phosphate (n-C16:0) → 2 hydron + hexadecanoate + hydrogenphosphate  (cytosol)
   Genes: KJKPBCMM_01802

258. Dihydropteridine reductase
   6,7-Dihydropteridine + 3 hydron + NADPH(4-) → NADP(3-) + 5,6,7,8-tetrahydropteridine  (cytosol)
   Genes: KJKPBCMM_01257

259. Dihydropteridine reductase (NADH)
   6,7-Dihydropteridine + 3 hydron + NADH(2-) → NAD(1-) + 5,6,7,8-tetrahydropteridine  (cytosol)
   Genes: KJKPBCMM_01257

260. Thiazole phosphate synthesis
   ATP(4-) + dehydroglycinate + 1-deoxy-D-xylulose 5-phosphate(2-) + hydron + IscS with bound sulfur + NADPH(4-) → 4-methyl-5-(2-phosphonatooxyethyl)thiazole(2-) + adenosine 5'-monophosphate(2-) + carbon dioxide + 2 water + IscS sulfur acceptor protein + NADP(3-) + diphosphate(3-)  (cytosol)
   Genes: KJKPBCMM_01107 and KJKPBCMM_00307 and KJKPBCMM_03251 and KJKPBCMM_00310 and KJKPBCMM_00309

261. Molybdopterin cytidine dinucleotide synthase
   CTP(4-) + hydron + Molybdenum cofactor → Molybdopterin cytosine dinucleotide + diphosphate(3-)  (cytosol)
   Genes: KJKPBCMM_03562

262. Molybdenum cofactor synthase
   2 hydron + molybdate + Adenylated molybdopterin → adenosine 5'-monophosphate(2-) + copper(2+) + water + Molybdenum cofactor  (cytosol)
   Genes: KJKPBCMM_01633

263. Octanoate non-lipoylated apo domain ligase
   ATP(4-) + hydron + octanoate → adenosine 5'-monophosphate(2-) + Octanoate (protein bound) + diphosphate(3-)  (cytosol)
   Genes: KJKPBCMM_00663

264. ATP:L-threonyl,HCO3- adenylyltransferase
   ATP(4-) + hydron + Ecoli_panGEMs__h2co3 + L-threonine zwitterion → Ecoli_panGEMs__C20641 + water + diphosphate(3-)  (cytosol)
   Genes: KJKPBCMM_03959

265. L-threonylcarbamoyladenylate:adenine37 in tRNA N6-L-threonylcarbamoyltransferase
   Ecoli_panGEMs__C17324 + Ecoli_panGEMs__C20641 → Ecoli_panGEMs__C20751 + adenosine 5'-monophosphate(2-)  (cytosol)
   Genes: KJKPBCMM_03750

266. 2-acyl-glycerophospho-glycerol acyltransferase (n-C16:0)
   2-Acyl-sn-glycero-3-phosphoglycerol (n-C16:0) + ATP(4-) + hexadecanoate → adenosine 5'-monophosphate(2-) + Phosphatidylglycerol (dihexadecanoyl, n-C16:0) + diphosphate(3-)  (cytosol)
   Genes: KJKPBCMM_03530

267. Lysophospholipase L2 (acyltransferase, 2-acyl-glycerophosphoglycerol, n-C16:0)
   2-Acyl-sn-glycero-3-phosphoglycerol (n-C16:0) + Phosphatidylglycerol (dihexadecanoyl, n-C16:0) → Acyl phosphatidylglycerol (n-C16:0) + sn-glycero-3-phosphoglycerol(1-)  (cytosol)
   Genes: KJKPBCMM_00125

268. Lysophospholipase L2 (acyltransferase, 2-acyl-glycerophosphoethanolamine, n-C16:0)
   2-hexadecanoyl-sn-glycero-3-phosphoethanolamine zwitterion + Phosphatidylglycerol (dihexadecanoyl, n-C16:0) → Acyl phosphatidylglycerol (n-C16:0) + glycerophosphatidylethanolamine  (cytosol)
   Genes: KJKPBCMM_00125

269. Acyl-phosphate:glycerol-3-phosphate acyltransferase (C16:0)
   sn-glycerol 3-phosphate(2-) + Hexadecanoyl-phosphate (n-C16:0) → 1-palmitoyl-sn-glycerol 3-phosphate(2-) + hydron + hydrogenphosphate  (cytosol)
   Genes: KJKPBCMM_03745

270. Acylphosphatase (C12:0)
   Dodecanoly-phosphate (n-C12:0) + water → dodecanoate + 2 hydron + hydrogenphosphate  (cytosol)
   Genes: KJKPBCMM_01802

271. Acylphosphatase (C16:1)
   water + Hexadecanoyl-phosphate (n-C16:1) → 2 hydron + palmitoleate + hydrogenphosphate  (cytosol)
   Genes: KJKPBCMM_01802

272. 2-acyl-glycerophospho-ethanolamine acyltransferase (n-C16:1)
   2-Acyl-sn-glycero-3-phosphoethanolamine (n-C16:1) + ATP(4-) + palmitoleate → adenosine 5'-monophosphate(2-) + Phosphatidylethanolamine (dihexadec-9enoyl, n-C16:1) + diphosphate(3-)  (cytosol)
   Genes: KJKPBCMM_03530

273. 2-acyl-glycerophospho-glycerol acyltransferase (n-C16:1)
   2-Acyl-sn-glycero-3-phosphoglycerol (n-C16:1) + ATP(4-) + palmitoleate → adenosine 5'-monophosphate(2-) + Phosphatidylglycerol (dihexadec-9-enoyl, n-C16:1) + diphosphate(3-)  (cytosol)
   Genes: KJKPBCMM_03530

274. Lysophospholipase L2 (acyltransferase, 2-acyl-glycerophosphoglycerol, n-C16:1)
   2-Acyl-sn-glycero-3-phosphoglycerol (n-C16:1) + Phosphatidylglycerol (dihexadec-9-enoyl, n-C16:1) → Acyl phosphatidylglycerol (n-C16:1) + sn-glycero-3-phosphoglycerol(1-)  (cytosol)
   Genes: KJKPBCMM_00125

275. Cyclopropane fatty acid synthase (Phosphatidylglycerol, n-C16:0)
   2 (S)-S-adenosyl-L-methionine + Phosphatidylglycerol (dihexadec-9-enoyl, n-C16:1) → 2 S-adenosyl-L-homocysteine zwitterion + Cyclopropane phosphatidylglycerol (dihexadec-9,10-cyclo-anoyl, n-C16:0 cyclo) + 2 hydron  (cytosol)
   Genes: KJKPBCMM_02456

276. Lysophospholipase L2 (acyltransferase, 2-acyl-glycerophosphoethanolamine, n-C16:1)
   2-Acyl-sn-glycero-3-phosphoethanolamine (n-C16:1) + Phosphatidylglycerol (dihexadec-9-enoyl, n-C16:1) → Acyl phosphatidylglycerol (n-C16:1) + glycerophosphatidylethanolamine  (cytosol)
   Genes: KJKPBCMM_00125

277. Acylphosphatase (C14:1)
   water + Tetradecanoyl-phosphate (n-C14:1) → 2 hydron + hydrogenphosphate + myristoleate  (cytosol)
   Genes: KJKPBCMM_01802

278. 2-acyl-glycerophospho-ethanolamine acyltransferase (n-C14:1)
   2-Acyl-sn-glycero-3-phosphoethanolamine (n-C14:1) + ATP(4-) + myristoleate → adenosine 5'-monophosphate(2-) + Phosphatidylethanolamine (ditetradec-7-enoyl, n-C14:1) + diphosphate(3-)  (cytosol)
   Genes: KJKPBCMM_03530

279. 2-acyl-glycerophospho-glycerol acyltransferase (n-C14:1)
   2-Acyl-sn-glycero-3-phosphoglycerol (n-C14:1) + ATP(4-) + myristoleate → adenosine 5'-monophosphate(2-) + Phosphatidylglycerol (ditetradec-7-enoyl, n-C14:1) + diphosphate(3-)  (cytosol)
   Genes: KJKPBCMM_03530

280. Lysophospholipase L2 (acyltransferase, 2-acyl-glycerophosphoglycerol, n-C14:1)
   2-Acyl-sn-glycero-3-phosphoglycerol (n-C14:1) + Phosphatidylglycerol (ditetradec-7-enoyl, n-C14:1) → Acyl phosphatidylglycerol (n-C14:1) + sn-glycero-3-phosphoglycerol(1-)  (cytosol)
   Genes: KJKPBCMM_00125

281. Lysophospholipase L2 (acyltransferase, 2-acyl-glycerophosphoethanolamine, n-C14:1)
   2-Acyl-sn-glycero-3-phosphoethanolamine (n-C14:1) + Phosphatidylglycerol (ditetradec-7-enoyl, n-C14:1) → Acyl phosphatidylglycerol (n-C14:1) + glycerophosphatidylethanolamine  (cytosol)
   Genes: KJKPBCMM_00125